One subsystem of AGORA 1.03 Brevibacillus agri 5-2, a genome-scale metabolic model of Brevibacillus agri 5-2: 14 reactions and 30 genes.

1. aldehyde dehydrogenase (aminoacetaldehyde, nad[c])
   Aminoacetaldehyde + H2O + NAD+ ⇌ Glycine + 2 H+ + NADH  (cytosol)
   Genes: g.240096.CDS.2290 or g.240096.CDS.5280 or g.240096.CDS.138 or g.240096.CDS.3989 or g.240096.CDS.4808 or g.240096.CDS.1608 or g.240096.CDS.1505 or g.240096.CDS.3594 or g.240096.CDS.4976 or g.240096.CDS.3635 or g.240096.CDS.3621

2. acetate kinase, EC 2.7.2.1, 2.7.2.15
   acetate + ATP ⇌ Acetyl phosphate + ADP  (cytosol)
   Genes: g.240096.CDS.4764

3. alcohol dehydrogenase (glycerol), EC 1.1.1.21, 1.1.1.72
   D-Glyceraldehyde + H+ + NADH ⇌ Glycerol + NAD+  (cytosol)
   Genes: g.240096.CDS.2521 or g.240096.CDS.5375 or g.240096.CDS.1897 or g.240096.CDS.3683 or g.240096.CDS.1492 or g.240096.CDS.3927 or g.240096.CDS.3380 or g.240096.CDS.5261 or g.240096.CDS.503

4. alcohol dehydrogenase (butanol), EC 1.1.1, 1.1.1.-
   butanol + NAD+ ⇌ Butanal + H+ + NADH  (cytosol)
   Genes: g.240096.CDS.1514 and unknown gene

5. S lactate acetaldehyde lyase formate forming, irreversible
   (S)-lactate → acetaldehyde + Formate  (cytosol)
   Genes: g.240096.CDS.1277

6. acetaldehyde dehydrogenase (acetylating), EC 1.2.1.10
   acetaldehyde + CoA + NAD+ ⇌ Acetyl-CoA + H+ + NADH  (cytosol)
   Genes: g.240096.CDS.3927

7. Acetyl-CoA:carbon-dioxide ligase (ADP-forming)
   Acetyl-CoA + Carboxybiotin-carboxyl-carrier protein → Holocarboxylase (biotin covalent bound to Lys residue of apoC) + Malonyl-CoA  (cytosol)
   Genes: (g.240096.CDS.4506 or g.240096.CDS.3759) and (g.240096.CDS.4506 or g.240096.CDS.3634)

8. D-Lactate Dehydrogenase, EC 1.1.1.28
   (R)-lactate + NAD+ ⇌ H+ + NADH + pyruvate  (cytosol)

9. L-Lactate dehydrogenase, reversible
   2 Ferricytochrome c + (S)-lactate ⇌ 2 Ferrocytochrome C + 2 H+ + pyruvate  (cytosol)
   Genes: g.240096.CDS.4819

10. L-Lactate dehydrogenase (ubiquinone), EC 1.1.2.3
   (S)-lactate + Ubiquinone-8 → pyruvate + Ubiquinol-8  (cytosol)
   Genes: g.240096.CDS.4819

11. L-Lactate dehydrogenase (menaquinone), EC 1.1.2.3
   (S)-lactate + Menaquinone 8 → Menaquinol 8 + pyruvate  (cytosol)
   Genes: g.240096.CDS.4819

12. Malic Enzyme (NADP), EC 1.1.1.40
   (S)-malate(2-) + NADP+ → CO2 + NADPH + pyruvate  (cytosol)
   Genes: g.240096.CDS.3687

13. Methylglyoxal Synthase, EC 4.2.3.3
   Dihydroxyacetone phosphate → methylglyoxal + phosphate  (cytosol)
   Genes: g.240096.CDS.733

14. Lactoylglutathione Lyase, EC 4.4.1.5
   Reduced glutathione + methylglyoxal → (R)-S-lactoylglutathionate(1-)  (cytosol)
   Genes: g.240096.CDS.3722

Genes: g.240096.CDS.2290, g.240096.CDS.5280, g.240096.CDS.138, g.240096.CDS.3989, g.240096.CDS.4808, g.240096.CDS.1608, g.240096.CDS.1505, g.240096.CDS.3594, g.240096.CDS.4976, g.240096.CDS.3635, g.240096.CDS.3621, g.240096.CDS.3927, g.240096.CDS.4506, g.240096.CDS.3759, g.240096.CDS.3634, g.240096.CDS.4764, g.240096.CDS.2521, g.240096.CDS.5375, g.240096.CDS.1897, g.240096.CDS.3683, g.240096.CDS.1492, g.240096.CDS.3380, g.240096.CDS.5261, g.240096.CDS.503, g.240096.CDS.1514, g.240096.CDS.1277, g.240096.CDS.3722, g.240096.CDS.4819, g.240096.CDS.3687, g.240096.CDS.733

Subsystem: Pyruvate metabolism